Biosynthesis of secondary metabolites - Aequorivita iocasae (part 2 of 2)
KEGG pathway aic01110
Organism: Aequorivita iocasae (Prokaryotes > Bacteria > Bacteroidota > Aequorivita)
Projected from a reference pathway through KEGG orthologs, so not all of it need apply to this organism.

## Further reactions
L-Histidine => Hercynine. L-Histidine + 3 S-Adenosyl-L-methionine + H+ <=> Hercynine + 3 S-Adenosyl-L-homocysteine (R01169, EC 2.1.1.44). Catalysed by L-histidine Nalpha-methyltransferase: JK629_02930.
trans,trans-Farnesyl diphosphate <=> di-trans,poly-cis-Undecaprenyl diphosphate. trans,trans-Farnesyl diphosphate + 8 Isopentenyl diphosphate <=> di-trans,poly-cis-Undecaprenyl diphosphate + 8 Diphosphate (R06447, EC 2.5.1.31). Catalysed by undecaprenyl diphosphate synthase: JK629_06680.
trans,trans-Farnesyl diphosphate <=> all-trans-Octaprenyl diphosphate. trans,trans-Farnesyl diphosphate + 5 Isopentenyl diphosphate <=> all-trans-Octaprenyl diphosphate + 5 Diphosphate (R09248, EC 2.5.1.90). Catalysed by octaprenyl-diphosphate synthase: JK629_08395.
S-Farnesyl protein <=> Protein C-terminal S-farnesyl-L-cysteine. S-Farnesyl protein + H2O <=> Protein C-terminal S-farnesyl-L-cysteine + Peptide (R09845, EC 3.4.24.84). Catalysed by STE24 endopeptidase: JK629_15070.
Acyl-carrier protein + Malonyl-CoA <=> Malonyl-[acyl-carrier protein]. Malonyl-CoA + Acyl-carrier protein <=> CoA + Malonyl-[acyl-carrier protein] (R01626, EC 2.3.1.39). Catalysed by [acyl-carrier-protein] S-malonyltransferase: fabD (JK629_02955).
Acetyl-CoA <=> Malonyl-CoA. ATP + Acetyl-CoA + HCO3- <=> ADP + Orthophosphate + Malonyl-CoA (R00742, EC 6.4.1.2). Catalysed by acetyl-CoA carboxylase, biotin carboxylase subunit: accC (JK629_05180); acetyl-CoA carboxylase carboxyl transferase subunit alpha: JK629_10170; acetyl-CoA carboxylase carboxyl transferase subunit beta: JK629_01625; acetyl-CoA carboxylase biotin carboxyl carrier protein: accB (JK629_05175).
Acetaldehyde <=> Acetate. Acetaldehyde + NAD+ + H2O <=> Acetate + NADH + H+ (R00710, EC 1.2.1.3). Catalysed by aldehyde dehydrogenase (NAD+): JK629_10405.
Acetate <=> Acetyl-CoA. ATP + Acetate + CoA <=> AMP + Diphosphate + Acetyl-CoA (R00235, EC 6.2.1.1). Catalysed by acetyl-CoA synthetase: acs (JK629_14560).
Propanoyl-CoA + Acetyl-CoA <=> 2-Methylacetoacetyl-CoA. Propanoyl-CoA + Acetyl-CoA <=> CoA + 2-Methylacetoacetyl-CoA (R00927, EC 2.3.1.16). Catalysed by acetyl-CoA acyltransferase: JK629_13945.
Malonyl-CoA <=> Dodecanoyl-[acyl-carrier protein]. Malonyl-CoA + Acetyl-CoA <=> Dodecanoyl-[acyl-carrier protein] (R11671). Catalysed by 3-oxoacyl-[acyl-carrier protein] reductase: JK629_01365, fabG (JK629_06240), fabG (JK629_12400); enoyl-[acyl-carrier protein] reductase I: JK629_15345; [acyl-carrier-protein] S-malonyltransferase: fabD.
L-Aspartate <=> Oxaloacetate. L-Aspartate + 2-Oxoglutarate <=> Oxaloacetate + L-Glutamate (R00355, EC 2.6.1.1). Catalysed by aspartate aminotransferase: JK629_01245, JK629_01575.
Oxaloacetate <=> Phosphoenolpyruvate. ATP + Oxaloacetate <=> ADP + Phosphoenolpyruvate + CO2 (R00341, EC 4.1.1.49). Catalysed by phosphoenolpyruvate carboxykinase (ATP): pckA (JK629_03430).
Pyruvate <=> Phosphoenolpyruvate. ATP + Pyruvate + H2O <=> AMP + Phosphoenolpyruvate + Orthophosphate (R00199, EC 2.7.9.2). Catalysed by pyruvate, water dikinase: ppsA (JK629_12655).
Pyruvate <=> Phosphoenolpyruvate. ATP + Pyruvate <=> ADP + Phosphoenolpyruvate (R00200, EC 2.7.1.40). Catalysed by pyruvate kinase: pyk (JK629_05410).
Pyruvate <=> Acetyl-CoA. Pyruvate + CoA + NAD+ <=> Acetyl-CoA + CO2 + NADH + H+ (R00209, EC 1.2.1.104). Catalysed by pyruvate dehydrogenase E1 component subunit alpha: pdhA (JK629_02635); pyruvate dehydrogenase E1 component subunit beta: JK629_02880; dihydrolipoyl dehydrogenase: lpdA; pyruvate dehydrogenase E2 component (dihydrolipoyllysine-residue acetyltransferase): JK629_02630.
Sinapyl alcohol <=> Syringyl lignin (R03919, EC 1.11.1.21). Catalysed by catalase-peroxidase: katG (JK629_03615).
3,4-Dihydroxy-L-phenylalanine <=> Dopamine. 3,4-Dihydroxy-L-phenylalanine <=> Dopamine + CO2 (R02080, EC 4.1.1.28). Catalysed by aromatic-L-amino-acid/L-tryptophan decarboxylase: JK629_07415.
L-Tyrosine <=> 3-(4-Hydroxyphenyl)pyruvate. L-Tyrosine + 2-Oxoglutarate <=> 3-(4-Hydroxyphenyl)pyruvate + L-Glutamate (R00734, EC 2.6.1.1, 2.6.1.9). Catalysed by aspartate aminotransferase: JK629_01245, JK629_01575; histidinol-phosphate aminotransferase: hisC.
L-Tyrosine <=> Tyramine. L-Tyrosine <=> Tyramine + CO2 (R00736, EC 4.1.1.28). Catalysed by aromatic-L-amino-acid/L-tryptophan decarboxylase: JK629_07415.
Coniferyl alcohol <=> Guaiacyl lignin (R02596, EC 1.11.1.21). Catalysed by catalase-peroxidase: katG.
4-Coumaryl alcohol <=> p-Hydroxyphenyl lignin (R04007, EC 1.11.1.21). Catalysed by catalase-peroxidase: katG.
Dimethylallyl diphosphate <=> tRNA containing 6-isopentenyladenosine. Dimethylallyl diphosphate + tRNA adenine <=> Diphosphate + tRNA containing 6-isopentenyladenosine (R01122, EC 2.5.1.75). Catalysed by tRNA dimethylallyltransferase: miaA (JK629_15300).
L-Valine <=> 3-Methyl-2-oxobutanoic acid. L-Valine + H2O + NAD+ <=> 3-Methyl-2-oxobutanoic acid + Ammonia + NADH + H+ (R01434, EC 1.4.1.9). Catalysed by leucine dehydrogenase: JK629_09970.
L-Isoleucine <=> (S)-3-Methyl-2-oxopentanoic acid. L-Isoleucine + NAD+ + H2O <=> (S)-3-Methyl-2-oxopentanoic acid + Ammonia + NADH + H+ (R02196, EC 1.4.1.9). Catalysed by leucine dehydrogenase: JK629_09970.
2-Oxoglutarate <=> Succinyl-CoA. 2-Oxoglutarate + CoA + NAD+ <=> Succinyl-CoA + CO2 + NADH + H+ (R08549, EC 1.2.1.105). Catalysed by 2-oxoglutarate dehydrogenase E1 component: JK629_06025; dihydrolipoyl dehydrogenase: lpdA; 2-oxoglutarate dehydrogenase E2 component (dihydrolipoamide succinyltransferase): odhB (JK629_06030), JK629_08155, JK629_09570.
Uroporphyrinogen I <=> Coproporphyrinogen I. Uroporphyrinogen I <=> Coproporphyrinogen I + 4 CO2 (R04972, EC 4.1.1.37). Catalysed by uroporphyrinogen decarboxylase: hemE.
Protoporphyrin <=> Magnesium protoporphyrin. ATP + Protoporphyrin + Magnesium cation + H2O <=> ADP + Orthophosphate + Magnesium protoporphyrin + 2 H+ (R03877, EC 6.6.1.1). Catalysed by magnesium chelatase subunit I: JK629_13995.
Heme <=> Heme O. Heme + H2O + trans,trans-Farnesyl diphosphate <=> Heme O + Diphosphate (R07411, EC 2.5.1.141). Catalysed by heme o synthase: cyoE (JK629_06520).
Heme O <=> Heme A. Heme O + H2O + 2 Acceptor <=> Heme A + 2 Reduced acceptor (R07412, EC 1.17.99.9). Catalysed by heme a synthase: JK629_00350.
3-Phospho-D-glycerate <=> 3-Phospho-D-glyceroyl phosphate. ATP + 3-Phospho-D-glycerate <=> ADP + 3-Phospho-D-glyceroyl phosphate (R01512, EC 2.7.2.3). Catalysed by phosphoglycerate kinase: JK629_04940.
3-Phospho-D-glycerate <=> 3-Phosphonooxypyruvate. 3-Phospho-D-glycerate + NAD+ <=> 3-Phosphonooxypyruvate + NADH + H+ (R01513, EC 1.1.1.95). Catalysed by D-3-phosphoglycerate dehydrogenase / 2-oxoglutarate reductase: JK629_04705, JK629_13490.
L-Serine <=> Pyruvate. L-Serine <=> Pyruvate + Ammonia (R00220, EC 4.3.1.17, 4.3.1.19). Catalysed by L-serine dehydratase: JK629_11230; threonine dehydratase: JK629_08290.
O-Phospho-L-serine <=> 3-Phosphonooxypyruvate. O-Phospho-L-serine + 2-Oxoglutarate <=> 3-Phosphonooxypyruvate + L-Glutamate (R04173, EC 2.6.1.52). Catalysed by phosphoserine aminotransferase: serC (JK629_13485).
L-Serine <=> L-Cysteine. L-Serine + Hydrogen sulfide <=> L-Cysteine + H2O (R00891, EC 4.2.1.22). Catalysed by cystathionine beta-synthase: JK629_09315, JK629_13645.
L-Serine <=> L-Cystathionine. L-Serine + L-Homocysteine <=> L-Cystathionine + H2O (R01290, EC 4.2.1.22). Catalysed by cystathionine beta-synthase: JK629_09315, JK629_13645.
L-Cystathionine <=> L-Cysteine. L-Cystathionine + H2O <=> L-Cysteine + Ammonia + 2-Oxobutanoate (R01001, EC 4.4.1.1). Catalysed by cystathionine gamma-lyase / homocysteine desulfhydrase: JK629_00045.
L-Cystathionine <=> L-Homocysteine. L-Cystathionine + H2O <=> L-Homocysteine + Ammonia + Pyruvate (R01286, EC 4.4.1.13). Catalysed by cysteine-S-conjugate beta-lyase: JK629_05630, JK629_08270.
L-Homocysteine <=> L-Methionine. 5-Methyltetrahydrofolate + L-Homocysteine <=> Tetrahydrofolate + L-Methionine (R00946, EC 2.1.1.13). Catalysed by 5-methyltetrahydrofolate--homocysteine methyltransferase: JK629_08285, metH (JK629_08295).
2-Oxo-5-methylthiopentanoic acid <=> Homomethionine. 2-Oxo-5-methylthiopentanoic acid + L-Amino acid <=> Homomethionine + 2-Oxo acid (R08622, EC 2.6.1.-). Catalysed by branched-chain amino acid aminotransferase: JK629_00935, JK629_03735, JK629_14815.
2-Phospho-D-glycerate <=> Phosphoenolpyruvate. 2-Phospho-D-glycerate <=> Phosphoenolpyruvate + H2O (R00658, EC 4.2.1.11). Catalysed by enolase 1/2/3: eno (JK629_08765).
2-Phospho-D-glycerate <=> 3-Phospho-D-glycerate (R01518, EC 5.4.2.12). Catalysed by 2,3-bisphosphoglycerate-independent phosphoglycerate mutase: JK629_01440.
Ammonia <=> L-Glutamine. L-Glutamine + H2O <=> L-Glutamate + Ammonia (R00256, EC 3.5.1.2, 6.3.5.5). Catalysed by glutaminase: JK629_13290; carbamoyl-phosphate synthase large subunit: carB; carbamoyl-phosphate synthase small subunit: carA.
L-Proline <=> (S)-1-Pyrroline-5-carboxylate. L-Proline + Quinone <=> (S)-1-Pyrroline-5-carboxylate + Hydroquinone (R01253, EC 1.5.5.2). Catalysed by proline dehydrogenase: JK629_12320.
Links D-Glyceraldehyde and D-Glycerate. D-Glyceraldehyde + NAD+ + H2O <=> D-Glycerate + NADH + H+ (R01752, EC 1.2.1.3). Catalysed by aldehyde dehydrogenase (NAD+): JK629_10405.
CDP-diacylglycerol <=> Phosphatidylserine. CDP-diacylglycerol + L-Serine <=> CMP + Phosphatidylserine (R01800, EC 2.7.8.8). Catalysed by CDP-diacylglycerol---serine O-phosphatidyltransferase: JK629_00400.
Phosphatidylserine <=> Phosphatidylethanolamine. Phosphatidylserine <=> Phosphatidylethanolamine + CO2 (R02055, EC 4.1.1.65). Catalysed by phosphatidylserine decarboxylase: JK629_01215.
Phosphatidate <=> CDP-diacylglycerol. CTP + Phosphatidate <=> Diphosphate + CDP-diacylglycerol (R01799, EC 2.7.7.41). Catalysed by phosphatidate cytidylyltransferase: JK629_01210.
Phosphatidate <=> 1-Acyl-sn-glycerol 3-phosphate. Phosphatidate + CoA <=> 1-Acyl-sn-glycerol 3-phosphate + Acyl-CoA (R02241, EC 2.3.1.51). Catalysed by 1-acyl-sn-glycerol-3-phosphate acyltransferase: JK629_04435, JK629_05665.
1,2-Diacyl-sn-glycerol <=> Phosphatidate. ATP + 1,2-Diacyl-sn-glycerol <=> ADP + Phosphatidate (R02240, EC 2.7.1.107). Catalysed by diacylglycerol kinase (ATP): JK629_14100.
ADP <=> ATP. ATP + NDP <=> ADP + Nucleoside triphosphate (R00331, EC 2.7.4.6). Catalysed by nucleoside-diphosphate kinase: JK629_15010.
L-Ornithine <=> L-Glutamate 5-semialdehyde. L-Ornithine + 2-Oxoglutarate <=> L-Glutamate 5-semialdehyde + L-Glutamate (R00667, EC 2.6.1.13). Catalysed by ornithine--oxo-acid transaminase: rocD (JK629_12110).
sn-Glycerol 3-phosphate <=> Glycerone phosphate. sn-Glycerol 3-phosphate + NAD+ <=> Glycerone phosphate + NADH + H+ (R00842, EC 1.1.1.94). Catalysed by glycerol-3-phosphate dehydrogenase (NAD(P)+): JK629_05585.
sn-Glycerol 3-phosphate <=> Glycerone phosphate. sn-Glycerol 3-phosphate + NADP+ <=> Glycerone phosphate + NADPH + H+ (R00844, EC 1.1.1.94). Catalysed by glycerol-3-phosphate dehydrogenase (NAD(P)+): JK629_05585.
D-Ribulose 5-phosphate <=> D-Xylulose 5-phosphate (R01529, EC 5.1.3.1). Catalysed by ribulose-phosphate 3-epimerase: JK629_01675.
2-Polyprenyl-6-methoxy-1,4-benzoquinone <=> 2-Polyprenyl-3-methyl-6-methoxy-1,4-benzoquinone. 2-Polyprenyl-6-methoxy-1,4-benzoquinone + S-Adenosyl-L-methionine <=> 2-Polyprenyl-3-methyl-6-methoxy-1,4-benzoquinone + S-Adenosyl-L-homocysteine (R08774). Catalysed by demethylmenaquinone methyltransferase / 2-methoxy-6-polyprenyl-1,4-benzoquinol methylase: ubiE.
D-Fructose 6-phosphate <=> D-Fructose 1,6-bisphosphate. ATP + D-Fructose 6-phosphate <=> ADP + D-Fructose 1,6-bisphosphate (R00756, EC 2.7.1.11). Catalysed by 6-phosphofructokinase 1: JK629_07205, pfkA (JK629_11150).
D-Fructose 1,6-bisphosphate <=> Glycerone phosphate + D-Glyceraldehyde 3-phosphate (R01068, EC 4.1.2.13). Catalysed by fructose-bisphosphate aldolase, class II: fbaA (JK629_01620); fructose-bisphosphate aldolase, class I: JK629_07215.
D-Glyceraldehyde 3-phosphate <=> Glycerone phosphate (R01015, EC 5.3.1.1). Catalysed by triosephosphate isomerase (TIM): JK629_01110.
D-Glyceraldehyde 3-phosphate <=> 3-Phospho-D-glyceroyl phosphate. D-Glyceraldehyde 3-phosphate + Orthophosphate + NAD+ <=> 3-Phospho-D-glyceroyl phosphate + NADH + H+ (R01061, EC 1.2.1.12, 1.2.1.59). Catalysed by glyceraldehyde 3-phosphate dehydrogenase (phosphorylating): gap (JK629_01280), JK629_10295, gap (JK629_11155); glyceraldehyde-3-phosphate dehydrogenase (NAD(P)+) (phosphorylating): JK629_07220.
D-Glyceraldehyde 3-phosphate <=> 3-Phospho-D-glyceroyl phosphate. D-Glyceraldehyde 3-phosphate + Orthophosphate + NADP+ <=> 3-Phospho-D-glyceroyl phosphate + NADPH + H+ (R01063, EC 1.2.1.59). Catalysed by glyceraldehyde-3-phosphate dehydrogenase (NAD(P)+) (phosphorylating): JK629_07220.
D-Glyceraldehyde 3-phosphate + D-Fructose 6-phosphate <=> D-Erythrose 4-phosphate + D-Xylulose 5-phosphate. D-Fructose 6-phosphate + D-Glyceraldehyde 3-phosphate <=> D-Erythrose 4-phosphate + D-Xylulose 5-phosphate (R01067, EC 2.2.1.1). Catalysed by transketolase: JK629_10145, JK629_10150.
D-Glyceraldehyde 3-phosphate + Sedoheptulose 7-phosphate <=> D-Xylulose 5-phosphate + D-Ribose 5-phosphate. Sedoheptulose 7-phosphate + D-Glyceraldehyde 3-phosphate <=> D-Ribose 5-phosphate + D-Xylulose 5-phosphate (R01641, EC 2.2.1.1). Catalysed by transketolase: JK629_10145, JK629_10150.
D-Ribose 5-phosphate <=> 5-Phospho-alpha-D-ribose 1-diphosphate. ATP + D-Ribose 5-phosphate <=> AMP + 5-Phospho-alpha-D-ribose 1-diphosphate (R01049, EC 2.7.6.1). Catalysed by ribose-phosphate pyrophosphokinase: JK629_05880, JK629_07165.
D-Ribose 5-phosphate <=> D-Ribulose 5-phosphate (R01056, EC 5.3.1.6). Catalysed by ribose 5-phosphate isomerase B: rpiB (JK629_05040).
D-Glyceraldehyde 3-phosphate + Sedoheptulose 7-phosphate <=> D-Erythrose 4-phosphate + D-Fructose 6-phosphate. Sedoheptulose 7-phosphate + D-Glyceraldehyde 3-phosphate <=> D-Erythrose 4-phosphate + D-Fructose 6-phosphate (R08575, EC 2.2.1.2). Catalysed by transaldolase: fsa (JK629_15130).
D-Fructose 6-phosphate <=> D-Fructose 1,6-bisphosphate. D-Fructose 1,6-bisphosphate + H2O <=> D-Fructose 6-phosphate + Orthophosphate (R00762, EC 3.1.3.11). Catalysed by fructose-1,6-bisphosphatase I: fbp (JK629_04660).
2-Oxoadipate <=> Glutaryl-CoA. 2-Oxoadipate + CoA + NAD+ <=> Glutaryl-CoA + CO2 + NADH + H+ (R01933, EC 1.2.1.-). Catalysed by dihydrolipoyl dehydrogenase: lpdA; 2-oxoglutarate dehydrogenase E2 component (dihydrolipoamide succinyltransferase): odhB, JK629_08155, JK629_09570.
Glutaryl-CoA <=> Crotonoyl-CoA. Glutaryl-CoA + Electron-transferring flavoprotein <=> Crotonoyl-CoA + Reduced electron-transferring flavoprotein + CO2 (R02488, EC 1.3.8.6). Catalysed by glutaryl-CoA dehydrogenase: JK629_03315, JK629_03670.
Indole <=> L-Tryptophan. L-Serine + Indole <=> L-Tryptophan + H2O (R00674, EC 4.2.1.20). Catalysed by tryptophan synthase alpha chain: JK629_02255; tryptophan synthase beta chain: trpB.
L-Arginine <=> Agmatine. L-Arginine <=> Agmatine + CO2 (R00566, EC 4.1.1.19). Catalysed by arginine decarboxylase: JK629_06765.
Agmatine <=> Putrescine. Agmatine + H2O <=> Putrescine + Urea (R01157, EC 3.5.3.11). Catalysed by agmatinase: speB (JK629_06770).
N1-(3-Aminopropyl)agmatine <=> Spermidine. N1-(3-Aminopropyl)agmatine + H2O <=> Spermidine + Urea (R10347, EC 3.5.3.24). Catalysed by N1-aminopropylagmatine ureohydrolase: speB.
Propanoyl-CoA <=> (S)-Methylmalonyl-CoA. ATP + Propanoyl-CoA + HCO3- <=> ADP + Orthophosphate + (S)-Methylmalonyl-CoA (R01859, EC 6.4.1.3). Catalysed by propionyl-CoA carboxylase beta subunit: JK629_10470.
Isocitrate <=> Oxalosuccinate. Isocitrate + NADP+ <=> Oxalosuccinate + NADPH + H+ (R01899, EC 1.1.1.42). Catalysed by isocitrate dehydrogenase: JK629_10250.
Oxalosuccinate <=> 2-Oxoglutarate. Oxalosuccinate <=> 2-Oxoglutarate + CO2 (R00268, EC 1.1.1.42). Catalysed by isocitrate dehydrogenase: JK629_10250.
(S)-Malate <=> Fumarate. (S)-Malate <=> Fumarate + H2O (R01082, EC 4.2.1.2). Catalysed by fumarate hydratase, class II: fumC (JK629_13730).
D-Glucose 1-phosphate <=> alpha-D-Glucose 6-phosphate (R00959, EC 5.4.2.2). Catalysed by phosphoglucomutase: JK629_14720.
alpha-D-Glucose 6-phosphate <=> beta-D-Glucose 6-phosphate (R02739, EC 5.3.1.9). Catalysed by glucose-6-phosphate isomerase: pgi (JK629_11165).
alpha-D-Glucose 6-phosphate <=> beta-D-Fructose 6-phosphate (R02740, EC 5.3.1.9). Catalysed by glucose-6-phosphate isomerase: pgi.
alpha-D-Glucose 6-phosphate <=> D-Fructose 6-phosphate (R13199, EC 5.3.1.9). Catalysed by glucose-6-phosphate isomerase: pgi.
D-Glucose 1-phosphate <=> D-Glucose 6-phosphate (R08639, EC 5.4.2.2). Catalysed by phosphoglucomutase: JK629_14720.
D-Glucose 6-phosphate <=> D-Fructose 6-phosphate (R00771, EC 5.3.1.9). Catalysed by glucose-6-phosphate isomerase: pgi.
Succinate <=> Succinyl-CoA. ATP + Succinate + CoA <=> ADP + Orthophosphate + Succinyl-CoA (R00405, EC 6.2.1.5). Catalysed by succinyl-CoA synthetase alpha subunit: sucD (JK629_12395); succinyl-CoA synthetase beta subunit: sucC (JK629_09770).
Succinate <=> Fumarate. Quinone + Succinate <=> Hydroquinone + Fumarate (R02164, EC 1.3.5.1). Catalysed by succinate dehydrogenase flavoprotein subunit: JK629_03830; succinate dehydrogenase iron-sulfur subunit: JK629_03820; succinate dehydrogenase cytochrome b subunit: JK629_03835.
L-Threonine <=> Glycine. L-Threonine <=> Glycine + Acetaldehyde (R00751, EC 4.1.2.48). Catalysed by threonine aldolase: JK629_13665.
L-Threonine <=> 2-Oxobutanoate. L-Threonine <=> 2-Oxobutanoate + Ammonia (R00996, EC 4.3.1.19). Catalysed by threonine dehydratase: JK629_08290.
Links Echinenone and 3'-Hydroxyechinenone. Echinenone + 2 Reduced ferredoxin + H+ + Oxygen <=> 3'-Hydroxyechinenone + 2 Oxidized ferredoxin + H2O (R07561, EC 1.14.15.24). Catalysed by beta-carotene 3-hydroxylase: JK629_10095.
Links 3'-Hydroxyechinenone and Adonixanthin. 3'-Hydroxyechinenone + 2 Reduced ferredoxin + H+ + Oxygen <=> Adonixanthin + 2 Oxidized ferredoxin + H2O (R07569, EC 1.14.15.24). Catalysed by beta-carotene 3-hydroxylase: JK629_10095.
Echinenone <=> 3-Hydroxyechinenone. Echinenone + 2 Reduced ferredoxin + H+ + Oxygen <=> 3-Hydroxyechinenone + 2 Oxidized ferredoxin + H2O (R07562, EC 1.14.15.24). Catalysed by beta-carotene 3-hydroxylase: JK629_10095.
3-Hydroxyechinenone <=> Adonixanthin. 3-Hydroxyechinenone + 2 Reduced ferredoxin + H+ + Oxygen <=> Adonixanthin + 2 Oxidized ferredoxin + H2O (R07570, EC 1.14.15.24). Catalysed by beta-carotene 3-hydroxylase: JK629_10095.
Fe-coproporphyrin III <=> Coproporphyrin III. Fe-coproporphyrin III + 2 H+ <=> Coproporphyrin III + Fe2+ (R11329, EC 4.99.1.9). Catalysed by protoporphyrin/coproporphyrin ferrochelatase: hemH.
Aminofructose 6-phosphate <=> Iminoerythrose 4-phosphate. Aminofructose 6-phosphate + D-Ribose 5-phosphate <=> Iminoerythrose 4-phosphate + Sedoheptulose 7-phosphate (R06590, EC 2.2.1.1). Catalysed by transketolase: JK629_10145, JK629_10150.
AMP <=> ADP. ATP + AMP <=> 2 ADP (R00127, EC 2.7.4.3). Catalysed by adenylate kinase: JK629_02445.
IMP <=> 1-(5'-Phosphoribosyl)-5-formamido-4-imidazolecarboxamide. IMP + H2O <=> 1-(5'-Phosphoribosyl)-5-formamido-4-imidazolecarboxamide (R01127, EC 3.5.4.10). Catalysed by phosphoribosylaminoimidazolecarboxamide formyltransferase / IMP cyclohydrolase: purH (JK629_01780).
IMP <=> Xanthosine 5'-phosphate. IMP + NAD+ + H2O <=> Xanthosine 5'-phosphate + NADH + H+ (R01130, EC 1.1.1.205). Catalysed by IMP dehydrogenase: guaB (JK629_10040).
Xanthosine 5'-phosphate <=> Xanthosine. Xanthosine 5'-phosphate + H2O <=> Xanthosine + Orthophosphate (R02719, EC 3.1.3.5). Catalysed by 5'/3'-nucleotidase: surE (JK629_01830).
Xanthosine <=> Xanthine. Xanthosine + Orthophosphate <=> Xanthine + alpha-D-Ribose 1-phosphate (R02297, EC 2.4.2.1). Catalysed by purine-nucleoside phosphorylase: JK629_02350; purine-nucleoside phosphorylase: deoD (JK629_10635).
L-Asparagine <=> L-Aspartate. L-Asparagine + H2O <=> L-Aspartate + Ammonia (R00485, EC 3.5.1.1). Catalysed by L-asparaginase: JK629_06055, JK629_07140; L-asparaginase / beta-aspartyl-peptidase: JK629_05345, JK629_06170.
Sulfate <=> Adenylyl sulfate. ATP + Sulfate <=> Diphosphate + Adenylyl sulfate (R00529, EC 2.7.7.4). Catalysed by sulfate adenylyltransferase subunit 1: JK629_11480; sulfate adenylyltransferase subunit 2: cysD (JK629_11470).
L-Asparagine <=> L-Aspartate. ATP + L-Aspartate + L-Glutamine + H2O <=> AMP + Diphosphate + L-Asparagine + L-Glutamate (R00578, EC 6.3.5.4). Catalysed by asparagine synthase (glutamine-hydrolysing): JK629_00490, asnB (JK629_11325).
Ethanol <=> Acetaldehyde. Ethanol + NADP+ <=> Acetaldehyde + NADPH + H+ (R00746, EC 1.1.1.2). Catalysed by alcohol dehydrogenase (NADP+): JK629_12175; alcohol/geraniol dehydrogenase (NADP+): JK629_02100.
5-Phosphoribosylamine <=> 5-Phospho-alpha-D-ribose 1-diphosphate. 5-Phosphoribosylamine + Diphosphate + L-Glutamate <=> L-Glutamine + 5-Phospho-alpha-D-ribose 1-diphosphate + H2O (R01072, EC 2.4.2.14). Catalysed by amidophosphoribosyltransferase: JK629_05455.
L-Leucine <=> 4-Methyl-2-oxopentanoate. L-Leucine + H2O + NAD+ <=> 4-Methyl-2-oxopentanoate + Ammonia + NADH + H+ (R01088, EC 1.4.1.9). Catalysed by leucine dehydrogenase: JK629_09970.
L-Leucine <=> 4-Methyl-2-oxopentanoate. L-Leucine + 2-Oxoglutarate <=> 4-Methyl-2-oxopentanoate + L-Glutamate (R01090, EC 2.6.1.42). Catalysed by branched-chain amino acid aminotransferase: JK629_00935, JK629_03735, JK629_14815.
N-Acetylornithine <=> N-Acetyl-L-glutamate 5-semialdehyde. N-Acetylornithine + 2-Oxoglutarate <=> N-Acetyl-L-glutamate 5-semialdehyde + L-Glutamate (R02283, EC 2.6.1.11). Catalysed by acetylornithine/N-succinyldiaminopimelate aminotransferase: JK629_00245.
(S)-3-Hydroxybutanoyl-CoA <=> Crotonoyl-CoA. (S)-3-Hydroxybutanoyl-CoA <=> Crotonoyl-CoA + H2O (R03026, EC 4.2.1.150). Catalysed by short-chain-enoyl-CoA hydratase: JK629_04410.
5-Phosphoribosylamine <=> 5'-Phosphoribosylglycinamide. ATP + 5-Phosphoribosylamine + Glycine <=> ADP + Orthophosphate + 5'-Phosphoribosylglycinamide (R04144, EC 6.3.4.13). Catalysed by phosphoribosylamine---glycine ligase: purD (JK629_04805).
5'-Phosphoribosylglycinamide <=> 5'-Phosphoribosyl-N-formylglycinamide. 10-Formyltetrahydrofolate + 5'-Phosphoribosylglycinamide <=> Tetrahydrofolate + 5'-Phosphoribosyl-N-formylglycinamide (R04325, EC 2.1.2.2). Catalysed by phosphoribosylglycinamide formyltransferase 1: JK629_05435.
5'-Phosphoribosyl-N-formylglycinamide <=> 2-(Formamido)-N1-(5'-phosphoribosyl)acetamidine. ATP + 5'-Phosphoribosyl-N-formylglycinamide + L-Glutamine + H2O <=> ADP + Orthophosphate + 2-(Formamido)-N1-(5'-phosphoribosyl)acetamidine + L-Glutamate (R04463, EC 6.3.5.3). Catalysed by phosphoribosylformylglycinamidine synthase: purL (JK629_13815).
2-(Formamido)-N1-(5'-phosphoribosyl)acetamidine <=> Aminoimidazole ribotide. ATP + 2-(Formamido)-N1-(5'-phosphoribosyl)acetamidine <=> ADP + Orthophosphate + Aminoimidazole ribotide (R04208, EC 6.3.3.1). Catalysed by phosphoribosylformylglycinamidine cyclo-ligase: JK629_01035.
Aminoimidazole ribotide <=> 5-Carboxyamino-1-(5-phospho-D-ribosyl)imidazole. ATP + Aminoimidazole ribotide + HCO3- <=> ADP + Orthophosphate + 5-Carboxyamino-1-(5-phospho-D-ribosyl)imidazole (R07404, EC 6.3.4.18). Catalysed by 5-(carboxyamino)imidazole ribonucleotide synthase: purK (JK629_02530).
5-Carboxyamino-1-(5-phospho-D-ribosyl)imidazole <=> 1-(5-Phospho-D-ribosyl)-5-amino-4-imidazolecarboxylate (R07405, EC 5.4.99.18). Catalysed by 5-(carboxyamino)imidazole ribonucleotide mutase: purE (JK629_02535).
1-(5-Phospho-D-ribosyl)-5-amino-4-imidazolecarboxylate <=> 1-(5'-Phosphoribosyl)-5-amino-4-(N-succinocarboxamide)-imidazole. ATP + 1-(5-Phospho-D-ribosyl)-5-amino-4-imidazolecarboxylate + L-Aspartate <=> ADP + Orthophosphate + 1-(5'-Phosphoribosyl)-5-amino-4-(N-succinocarboxamide)-imidazole (R04591, EC 6.3.2.6). Catalysed by phosphoribosylaminoimidazole-succinocarboxamide synthase: JK629_12010.
1-(5'-Phosphoribosyl)-5-amino-4-(N-succinocarboxamide)-imidazole <=> 1-(5'-Phosphoribosyl)-5-amino-4-imidazolecarboxamide. 1-(5'-Phosphoribosyl)-5-amino-4-(N-succinocarboxamide)-imidazole <=> Fumarate + 1-(5'-Phosphoribosyl)-5-amino-4-imidazolecarboxamide (R04559, EC 4.3.2.2). Catalysed by adenylosuccinate lyase: purB (JK629_14580).
1-(5'-Phosphoribosyl)-5-amino-4-imidazolecarboxamide <=> 1-(5'-Phosphoribosyl)-5-formamido-4-imidazolecarboxamide. 10-Formyltetrahydrofolate + 1-(5'-Phosphoribosyl)-5-amino-4-imidazolecarboxamide <=> Tetrahydrofolate + 1-(5'-Phosphoribosyl)-5-formamido-4-imidazolecarboxamide (R04560, EC 2.1.2.3). Catalysed by phosphoribosylaminoimidazolecarboxamide formyltransferase / IMP cyclohydrolase: purH.
5'-Phosphoribosylglycinamide <=> 5'-Phosphoribosyl-N-formylglycinamide. Formate + ATP + 5'-Phosphoribosylglycinamide <=> ADP + Orthophosphate + 5'-Phosphoribosyl-N-formylglycinamide (R06974, EC 6.3.1.21). Catalysed by phosphoribosylglycinamide formyltransferase 2: purT (JK629_01585).
2-Octaprenyl-6-methoxy-1,4-benzoquinone <=> 2-Octaprenyl-3-methyl-6-methoxy-1,4-benzoquinone. 2-Octaprenyl-6-methoxy-1,4-benzoquinone + S-Adenosyl-L-methionine <=> 2-Octaprenyl-3-methyl-6-methoxy-1,4-benzoquinone + S-Adenosyl-L-homocysteine (R04990). Catalysed by demethylmenaquinone methyltransferase / 2-methoxy-6-polyprenyl-1,4-benzoquinol methylase: ubiE.
(S)-3-Methyl-2-oxopentanoic acid + Enzyme N6-(lipoyl)lysine <=> [Dihydrolipoyllysine-residue (2-methylpropanoyl)transferase] S-(2-methylbutanoyl)dihydrolipoyllysine + CO2 (R04225, EC 1.2.4.4). Catalysed by 2-oxoisovalerate dehydrogenase E1 component: JK629_08160, JK629_12840.
Prephytoene diphosphate <=> all-trans-Phytoene + Diphosphate (R07270, EC 2.5.1.32). Catalysed by 15-cis-phytoene synthase: JK629_10100.
Enzyme N6-(dihydrolipoyl)lysine + NAD+ <=> Enzyme N6-(lipoyl)lysine + NADH + H+ (R07618, EC 1.8.1.4). Catalysed by dihydrolipoyl dehydrogenase: lpdA.

## Modules complete in this genome
Tryptophan biosynthesis, chorismate => tryptophan (M00023)
C10-C20 isoprenoid biosynthesis, bacteria (M00364)
Histidine biosynthesis, PRPP => histidine (M00026)
Heme biosynthesis, plants and bacteria, glutamate => heme (M00121)
Lycopene biosynthesis, geranylgeranyl-PP => lycopene (M00097)
dTDP-L-Rha biosynthesis, Glc-1P => dTDP-L-Rha (M00793)

## Related pathways
Glycolysis / Gluconeogenesis; Citrate cycle (TCA cycle); Pentose phosphate pathway; Ascorbate and aldarate metabolism; Mycolic acid biosynthesis; Ubiquinone and other terpenoid-quinone biosynthesis; Arginine biosynthesis; Purine metabolism; Alanine, aspartate and glutamate metabolism; Glycine, serine and threonine metabolism; Monobactam biosynthesis; Cysteine and methionine metabolism; Valine, leucine and isoleucine degradation; Valine, leucine and isoleucine biosynthesis; Lysine biosynthesis; Histidine metabolism; Tryptophan metabolism; Phenylalanine, tyrosine and tryptophan biosynthesis; Novobiocin biosynthesis; Cyanoamino acid metabolism; Starch and sucrose metabolism; Streptomycin biosynthesis; Polyketide sugar unit biosynthesis; Acarbose and validamycin biosynthesis; Glycerophospholipid metabolism; alpha-Linolenic acid metabolism; Glyoxylate and dicarboxylate metabolism; Butanoate metabolism; Riboflavin metabolism; Pantothenate and CoA biosynthesis; Porphyrin metabolism; Terpenoid backbone biosynthesis; Carotenoid biosynthesis
